AGORA2 Bacteroides vulgatus CL09T03C04: Phenylalanine metabolism
Organism: Bacteroides vulgatus CL09T03C04
18 reactions and 25 genes.

1. 3-deoxy-D-arabino-heptulosonate 7-phosphate synthetase, EC 4.1.2.15
   D-Erythrose 4-phosphate + Water + Phosphoenolpyruvate => 2-Dehydro-3-deoxy-D-arabino-heptonate 7-phosphate + hydrogenphosphate  (cytosol)
   Genes: unknown gene and HMPREF1058_RS14785 and unknown gene
   MetaNetX MNXR1486

2. 3-dehydroquinate synthase, EC 4.2.3.4
   2-Dehydro-3-deoxy-D-arabino-heptonate 7-phosphate => 3-Dehydroquinate + hydrogenphosphate  (cytosol)
   Genes: WP_005845784.1 or HMPREF1058_RS14005
   MetaNetX MNXR1594

3. 3-dehydroquinate dehydratase, irreversible, EC 4.2.1.10
   3-Dehydroquinate => 3-Dehydroshikimate + Water  (cytosol)
   Genes: HMPREF1058_RS09675 or WP_005844479.1
   MetaNetX MNXR55233

4. shikimate dehydrogenase, EC 1.1.1.25
   3-Dehydroshikimate + proton + Nicotinamide adenine dinucleotide phosphate - reduced <=> Nicotinamide adenine dinucleotide phosphate + Shikimate  (cytosol)
   Genes: HMPREF1058_RS16750 or WP_005847207.1
   MetaNetX MNXR55917

5. shikimate kinase, EC 2.7.1.71
   ATP + Shikimate => ADP + proton + Shikimate 5-phosphate  (cytosol)
   Genes: HMPREF1058_RS12105 or WP_005838813.1
   MetaNetX MNXR4842

6. 3-phosphoshikimate 1-carboxyvinyltransferase, EC 2.5.1.19
   Phosphoenolpyruvate + Shikimate 5-phosphate <=> 5-O-(1-Carboxyvinyl)-3-phosphoshikimate + hydrogenphosphate  (cytosol)
   Genes: HMPREF1058_RS13970
   MetaNetX MNXR4464

7. chorismate synthase, EC 4.2.3.5
   5-O-(1-Carboxyvinyl)-3-phosphoshikimate => chorismate + hydrogenphosphate  (cytosol)
   Genes: WP_005847197.1 or HMPREF1058_RS16730
   MetaNetX MNXR1160

8. chorismate mutase, EC 5.4.99.5
   chorismate => Prephenate  (cytosol)
   MetaNetX MNXR1159

9. L-arogenate:2-oxoglutarate aminotransferase, EC 2.6.1.57
   L-Arogenate + Oxaloacetate <=> L-aspartate + Prephenate  (cytosol)
   Genes: HMPREF1058_RS14790
   MetaNetX MNXR8691

10. prephenate dehydratase, EC 4.2.1.51
   proton + Prephenate => Carbon dioxide + Water + keto-phenylpyruvate  (cytosol)
   Genes: HMPREF1058_RS14795 or WP_005842562.1 or WP_005842565.1
   MetaNetX MNXR4404

11. Phenylalanine Transaminase, EC 2.6.1.1, 2.6.1.42, 2.6.1.5, 2.6.1.57, 2.6.1.58, 2.6.1.9
   2-Oxoglutarate + L-phenylalanine <=> L-glutamate + keto-phenylpyruvate  (cytosol)
   Genes: HMPREF1058_RS14790 or ((HMPREF1058_RS15880 or WP_005846277.1) and unknown gene)
   Rhea 25155; KEGG R00694; MetaNetX MNXR102631

12. Phenylpyruvate decarboxylase
   proton + keto-phenylpyruvate => Carbon dioxide + phenylacetaldehyde  (cytosol)
   Genes: WP_005848642.1

13. 2-hydroxy-6-ketonona-2,4-dienedioic acid hydrolase, EC 3.7.1.-
   Water + 2-Hydroxy-6-oxonona-2,4-diene-1,9-dioate => proton + 2-Oxopent-4-enoate + Succinate  (cytosol)
   Genes: HMPREF1058_RS01550
   MetaNetX MNXR71753

14. 2-hydroxy-6-ketononotrienedioate hydrolase, EC 3.7.1.14
   Water + 2-hydroxy-6-ketononatrienedioate => Fumarate + proton + 2-Oxopent-4-enoate  (cytosol)
   Genes: HMPREF1058_RS01550
   MetaNetX MNXR79300

15. 4-hydroxy-2-oxopentanoate aldolase, EC 4.1.3.39
   4-Hydroxy-2-oxopentanoate => Acetaldehyde + Pyruvate  (cytosol)
   Genes: HMPREF1058_RS17335 or HMPREF1058_RS17335
   MetaNetX MNXR2997

16. phenylacrylic acid decarboxylase
   trans-4-coumarate + proton <=> 4-Vinylphenol + Carbon dioxide  (cytosol)
   Genes: WP_005848642.1

17. Phenol sulfate sulfohydrolase
   Water + phenyl sulfate <=> proton + Phenol + sulfate  (cytosol)
   Genes: WP_005849223.1

18. L-Phenylalanine ammonia-lyase
   L-phenylalanine <=> trans-Cinnamate + Ammonium  (cytosol)
   Genes: WP_005852958.1 or HMPREF1058_RS02545 or WP_050553296.1